AGORA2 Acinetobacter baumannii NIPH 60: Glutathione metabolism
Organism: Acinetobacter baumannii NIPH 60
7 reactions and 11 genes.

- L-3-Cyanoalanine + L-glutamate + H+ <=> gamma-Glutamyl-beta-cyanoalanine + H2O in the cytosol. (5-Glutamyl)-peptide:amino-acid 5-glutamyltransferase (EC 2.3.2.2), encoded by F961_RS17840.
- L-3-Cyanoalanine + L-glutamate + 2 H+ => gamma-Glutamyl-3-aminopropiononitrile + CO2 + H2O in the cytosol. (5-Glutamyl)-peptide:amino-acid 5-glutamyltransferase (EC 2.3.2.2), encoded by F961_RS17840.
- L-cysteinylglycine + H2O => L-cysteine + Glycine in the cytosol. Alanyl Aminopeptidase (Cys-Gly) (EC 3.4.11.1, 3.4.11.2, 3.4.11.23, 3.4.13.-, 3.4.13.18), encoded by (F961_RS12540 or F961_RS10440) or F961_RS21300 or (F961_RS10260 or F961_RS11705) or F961_RS10760.
- ATP + L-cysteine + L-glutamate => ADP + gamma-L-Glutamyl-L-cysteine + H+ + phosphate in the cytosol. Gamma-Glutamylcysteine Synthetase (EC 6.3.2.2), encoded by F961_RS08340.
- ATP + gamma-L-Glutamyl-L-cysteine + Glycine => ADP + Reduced glutathione + H+ + phosphate in the cytosol. Glutathione Synthetase (EC 6.3.2.3), encoded by F961_RS08185.
- 2 Reduced glutathione + Hydrogen peroxide => Oxidized glutathione + 2 H2O in the cytosol. Glutathione Peroxidase (EC 1.11.1.9), encoded by F961_RS14780 or F961_RS22090.
- L-cysteinylglycine + L-glutamate => Reduced glutathione + H2O in the cytosol. Gamma-glutamyltransferase (EC 2.3.2.2), encoded by F961_RS17840.

Genes: F961_RS17840, F961_RS12540, F961_RS10440, F961_RS21300, F961_RS10260, F961_RS11705, F961_RS10760, F961_RS08340, F961_RS14780, F961_RS22090, F961_RS08185